A KEGG organism pathway
Organism: Maniola jurtina (meadow brown) (Eukaryotes > Animals > Insects > Lepidoptera)
Derived from the reference map by orthology, which does not show that the pathway is active here.

## Reaction sequence 1
(1) Glycine => 5-Aminolevulinate. Succinyl-CoA + Glycine <=> 5-Aminolevulinate + CoA + CO2 (R00830, EC 2.3.1.37). Catalysed by 5-aminolevulinate synthase: Alas (123867653).
(2) 5-Aminolevulinate => Porphobilinogen. 2 5-Aminolevulinate <=> Porphobilinogen + 2 H2O (R00036, EC 4.2.1.24). Catalysed by porphobilinogen synthase: 123864953.
(3) Porphobilinogen => Hydroxymethylbilane. 4 Porphobilinogen + H2O <=> Hydroxymethylbilane + 4 Ammonia (R00084, EC 2.5.1.61). Catalysed by hydroxymethylbilane synthase: l(3)02640 (123877987).
(4) Hydroxymethylbilane => Uroporphyrinogen III. Hydroxymethylbilane <=> Uroporphyrinogen III + H2O (R03165, EC 4.2.1.75). Catalysed by uroporphyrinogen-III synthase: Uros1 (123875808).
(5) Uroporphyrinogen III => Coproporphyrinogen III. Uroporphyrinogen III <=> Coproporphyrinogen III + 4 CO2 (R03197, EC 4.1.1.37). Catalysed by uroporphyrinogen decarboxylase: Urod (123866110).
(6) Coproporphyrinogen III => Protoporphyrinogen IX. Coproporphyrinogen III + Oxygen <=> Protoporphyrinogen IX + 2 CO2 + 2 H2O (R03220, EC 1.3.3.3). Catalysed by coproporphyrinogen III oxidase: Coprox (123870318).
(7) Protoporphyrinogen IX => Protoporphyrin. Protoporphyrinogen IX + 3 Oxygen <=> Protoporphyrin + 3 Hydrogen peroxide (R03222, EC 1.3.3.4). Catalysed by protoporphyrinogen/coproporphyrinogen III oxidase: Ppox (123867580).
(8) Protoporphyrin => Heme. Protoporphyrin + Fe2+ <=> Heme + 2 H+ (R00310, EC 4.98.1.1). Catalysed by protoporphyrin/coproporphyrin ferrochelatase: FeCH (123879417).

## Reaction sequence 2 (genes listed for only part of it)
(1) 4-Hydroxybenzoate + all-trans-Polyprenyl diphosphate => 4-Hydroxy-3-polyprenylbenzoate. all-trans-Polyprenyl diphosphate + 4-Hydroxybenzoate <=> 4-Hydroxy-3-polyprenylbenzoate + Diphosphate (R05000, EC 2.5.1.39). Catalysed by 4-hydroxybenzoate polyprenyltransferase: Coq2 (123879357).
(2) 4-Hydroxy-3-polyprenylbenzoate => 3,4-Dihydroxy-5-polyprenylbenzoate. 4-Hydroxy-3-polyprenylbenzoate + 2 Reduced [2Fe-2S] ferredoxin + Oxygen + 2 H+ <=> 3,4-Dihydroxy-5-polyprenylbenzoate + 2 Oxidized [2Fe-2S] ferredoxin + H2O (R08770, EC 1.14.15.45). Catalysed by 4-hydroxy-3-polyprenylbenzoate 5-hydroxylase / 2-methoxy-6-polyprenylphenol 4-hydroxylase: Coq6 (123874784).
(3) 3,4-Dihydroxy-5-polyprenylbenzoate => 3-Methoxy-4-hydroxy-5-polyprenylbenzoate. 3,4-Dihydroxy-5-polyprenylbenzoate + S-Adenosyl-L-methionine <=> 3-Methoxy-4-hydroxy-5-polyprenylbenzoate + S-Adenosyl-L-homocysteine (R08771, EC 2.1.1.114). Catalysed by polyprenyldihydroxybenzoate methyltransferase / 3-demethylubiquinol 3-O-methyltransferase: 123869453, 123869751, 123869758, 123869759, 123870401.
(4) 3-Methoxy-4-hydroxy-5-polyprenylbenzoate => 2-Polyprenyl-6-methoxyphenol. 3-Methoxy-4-hydroxy-5-polyprenylbenzoate <=> 2-Polyprenyl-6-methoxyphenol + CO2 (R08772, EC 4.1.1.130). Catalysed by 4-hydroxy-3-methoxy-5-polyprenylbenzoate decarboxylase: Coq4 (123864600).
(5) 2-Polyprenyl-6-methoxyphenol => 2-Methoxy-6-all-trans-polyprenyl-1,4-benzoquinol. 2-Polyprenyl-6-methoxyphenol + 2 Reduced [2Fe-2S] ferredoxin + Oxygen + 2 H+ <=> 2-Methoxy-6-all-trans-polyprenyl-1,4-benzoquinol + 2 Oxidized [2Fe-2S] ferredoxin + H2O (R13426, EC 1.14.15.46). Catalysed by 4-hydroxy-3-polyprenylbenzoate 5-hydroxylase / 2-methoxy-6-polyprenylphenol 4-hydroxylase: Coq6.
(6) 2-Methoxy-6-all-trans-polyprenyl-1,4-benzoquinol => 5-Methoxy-2-methyl-3-(all-trans-polyprenyl)benzene-1,4-diol. S-Adenosyl-L-methionine + 2-Methoxy-6-all-trans-polyprenyl-1,4-benzoquinol <=> S-Adenosyl-L-homocysteine + 5-Methoxy-2-methyl-3-(all-trans-polyprenyl)benzene-1,4-diol (R09737, EC 2.1.1.201). Catalysed by 2-methoxy-6-polyprenyl-1,4-benzoquinol methylase: Coq5 (123871339).
(7) 5-Methoxy-2-methyl-3-(all-trans-polyprenyl)benzene-1,4-diol => 2-Polyprenyl-3-methyl-6-methoxy-1,4-benzoquinone. Reaction R13456. No gene is listed for this step.
(8) 2-Polyprenyl-3-methyl-6-methoxy-1,4-benzoquinone => 2-Polyprenyl-3-methyl-5-hydroxy-6-methoxy-1,4-benzoquinone. 2-Polyprenyl-3-methyl-6-methoxy-1,4-benzoquinone + NADH + Oxygen <=> 2-Polyprenyl-3-methyl-5-hydroxy-6-methoxy-1,4-benzoquinone + NAD+ + H2O (R13408, EC 1.14.13.253). Catalysed by 3-demethoxyubiquinone 3-hydroxylase (NADH): Coq7 (123873553).
(9) 2-Polyprenyl-3-methyl-5-hydroxy-6-methoxy-1,4-benzoquinone => Ubiquinone. 2-Polyprenyl-3-methyl-5-hydroxy-6-methoxy-1,4-benzoquinone + S-Adenosyl-L-methionine <=> Ubiquinone + S-Adenosyl-L-homocysteine (R08781, EC 2.1.1.64). Catalysed by polyprenyldihydroxybenzoate methyltransferase / 3-demethylubiquinol 3-O-methyltransferase: 123869453, 123869751, 123869758, 123869759, 123870401.

## Reaction sequence 3
(1) IMP => N6-(1,2-Dicarboxyethyl)-AMP. GTP + IMP + L-Aspartate <=> GDP + Orthophosphate + N6-(1,2-Dicarboxyethyl)-AMP (R01135, EC 6.3.4.4). Catalysed by adenylosuccinate synthase: Adss (123874811).
(2) N6-(1,2-Dicarboxyethyl)-AMP => AMP. N6-(1,2-Dicarboxyethyl)-AMP <=> Fumarate + AMP (R01083, EC 4.3.2.2). Catalysed by adenylosuccinate lyase: Adsl (123872039).
(3) AMP => ADP. ATP + AMP <=> 2 ADP (R00127, EC 2.7.4.3). Catalysed by adenylate kinase: 123866560, Ak1 (123866621), Ak2 (123875212); adenylate kinase: Ak6 (123871010). Alternatively: Nucleoside triphosphate + AMP <=> NDP + ADP (R00333, EC 2.7.4.10). Catalysed by nucleoside-triphosphate--adenylate kinase: Ak3 (123881292).
(4) ADP => ATP. ATP + NDP <=> ADP + Nucleoside triphosphate (R00331, EC 2.7.4.6). Catalysed by nucleoside-diphosphate kinase: awd (123864969), 123874103, nmdyn-D7 (123876022), 123876053.

## Reaction sequence 4
(1) UMP <=> UDP. ATP + UMP <=> ADP + UDP (R00158, EC 2.7.4.14). Catalysed by UMP-CMP kinase: Dak1 (123876001).
(2) UDP <=> UTP. ATP + UDP <=> ADP + UTP (R00156, EC 2.7.4.6). Catalysed by nucleoside-diphosphate kinase: awd, 123874103, nmdyn-D7, 123876053.
(3) UTP => CTP. ATP + UTP + Ammonia <=> ADP + Orthophosphate + CTP (R00571, EC 6.3.4.2). Catalysed by CTP synthase: Ctps (123867559). Alternatively: ATP + UTP + L-Glutamine + H2O <=> ADP + Orthophosphate + CTP + L-Glutamate (R00573, EC 6.3.4.2). Catalysed by CTP synthase: Ctps.
(4) CTP <=> CDP. ATP + CDP <=> ADP + CTP (R00570, EC 2.7.4.6). Catalysed by nucleoside-diphosphate kinase: awd, 123874103, nmdyn-D7, 123876053.

## Reaction sequence 5
(1) Tetrahydrofolate => 5,10-Methylenetetrahydrofolate. 5,10-Methylenetetrahydrofolate + Glycine + H2O <=> Tetrahydrofolate + L-Serine (R00945, EC 2.1.2.1). Catalysed by glycine hydroxymethyltransferase: Shmt (123871986).
(2) 5,10-Methylenetetrahydrofolate <=> 5,10-Methenyltetrahydrofolate. 5,10-Methylenetetrahydrofolate + NADP+ <=> 5,10-Methenyltetrahydrofolate + NADPH (R01220, EC 1.5.1.5). Catalysed by methylenetetrahydrofolate dehydrogenase (NADP+) / methenyltetrahydrofolate cyclohydrolase / formyltetrahydrofolate synthetase: pug (123874906). Alternatively: 5,10-Methylenetetrahydrofolate + NAD+ <=> 5,10-Methenyltetrahydrofolate + NADH (R01218, EC 1.5.1.15). Catalysed by methylenetetrahydrofolate dehydrogenase(NAD+) / 5,10-methenyltetrahydrofolate cyclohydrolase: Nmdmc (123874472).
(3) 5,10-Methenyltetrahydrofolate <=> 10-Formyltetrahydrofolate. 5,10-Methenyltetrahydrofolate + H2O <=> 10-Formyltetrahydrofolate + H+ (R01655, EC 3.5.4.9). Catalysed by methylenetetrahydrofolate dehydrogenase (NADP+) / methenyltetrahydrofolate cyclohydrolase / formyltetrahydrofolate synthetase: pug; methylenetetrahydrofolate dehydrogenase(NAD+) / 5,10-methenyltetrahydrofolate cyclohydrolase: Nmdmc.
(4) 10-Formyltetrahydrofolate => Tetrahydrofolate. Tetrahydrofolate + Formate + ATP <=> ADP + Orthophosphate + 10-Formyltetrahydrofolate (R00943, EC 6.3.4.3). Catalysed by methylenetetrahydrofolate dehydrogenase (NADP+) / methenyltetrahydrofolate cyclohydrolase / formyltetrahydrofolate synthetase: pug.

## Reaction sequence 6
(1) Pantothenate => D-4'-Phosphopantothenate. ATP + Pantothenate <=> ADP + D-4'-Phosphopantothenate (R03018, EC 2.7.1.33). Catalysed by type II pantothenate kinase: 123864318, fbl (123878349).
(2) D-4'-Phosphopantothenate => (R)-4'-Phosphopantothenoyl-L-cysteine. ATP + D-4'-Phosphopantothenate + L-Cysteine <=> AMP + Diphosphate + (R)-4'-Phosphopantothenoyl-L-cysteine (R04230, EC 6.3.2.51). Catalysed by phosphopantothenate---cysteine ligase (ATP): Ppcs (123868766).
(3) (R)-4'-Phosphopantothenoyl-L-cysteine => Pantetheine 4'-phosphate. (R)-4'-Phosphopantothenoyl-L-cysteine <=> Pantetheine 4'-phosphate + CO2 (R03269, EC 4.1.1.36). Catalysed by phosphopantothenoylcysteine decarboxylase: Ppcdc (123872431).
(4) Pantetheine 4'-phosphate => Dephospho-CoA. ATP + Pantetheine 4'-phosphate <=> Diphosphate + Dephospho-CoA (R03035, EC 2.7.7.3). Catalysed by phosphopantetheine adenylyltransferase / dephospho-CoA kinase: Ppat-Dpck (123872372).
(5) Dephospho-CoA => CoA. ATP + Dephospho-CoA <=> ADP + CoA (R00130, EC 2.7.1.24). Catalysed by phosphopantetheine adenylyltransferase / dephospho-CoA kinase: Ppat-Dpck.

## Reaction sequence 7
(1) GTP => (8S)-3',8-Cyclo-7,8-dihydroguanosine 5'-triphosphate. GTP + S-Adenosyl-L-methionine + Reduced acceptor <=> (8S)-3',8-Cyclo-7,8-dihydroguanosine 5'-triphosphate + 5'-Deoxyadenosine + L-Methionine + Acceptor (R09394, EC 4.1.99.22). Catalysed by GTP 3',8-cyclase / cyclic pyranopterin monophosphate synthase: 123870331.
(2) (8S)-3',8-Cyclo-7,8-dihydroguanosine 5'-triphosphate => Precursor Z. (8S)-3',8-Cyclo-7,8-dihydroguanosine 5'-triphosphate + H2O <=> Precursor Z + Diphosphate (R11372, EC 4.6.1.17). Catalysed by GTP 3',8-cyclase / cyclic pyranopterin monophosphate synthase: 123870331.
(3) Precursor Z => Molybdopterin. Precursor Z + 2 Thiocarboxy-[sulfur-carrier protein] <=> Molybdopterin + 2 Sulfur-carrier protein (R09395, EC 2.8.1.12). Catalysed by molybdopterin synthase catalytic subunit: Mocs2B (123874863).
(4) Molybdopterin => Adenylated molybdopterin. ATP + Molybdopterin <=> Diphosphate + Adenylated molybdopterin (R09726, EC 2.7.7.75). Catalysed by gephyrin: cin (123871374).
(5) Adenylated molybdopterin => Molybdoenzyme molybdenum cofactor. Adenylated molybdopterin + Molybdate <=> Molybdoenzyme molybdenum cofactor + AMP + H2O (R09735, EC 2.10.1.1). Catalysed by gephyrin: cin.

## Reaction sequence 8
(1) Octanoyl-[acp] => [Glycine cleavage system H]-N6-octanoyl-L-lysine. Octanoyl-[acp] + Glycine cleavage system H <=> [Glycine cleavage system H]-N6-octanoyl-L-lysine + Acyl-carrier protein (R12428, EC 2.3.1.181). Catalysed by lipoyl(octanoyl) transferase 2: Lipt2 (123864584).
(2) [Glycine cleavage system H]-N6-octanoyl-L-lysine => Dihydrolipoylprotein. [Glycine cleavage system H]-N6-octanoyl-L-lysine + [Fe-S] cluster scaffold protein carrying a [4Fe-4S]2+ cluster + 2 S-Adenosyl-L-methionine + 2 Reduced [2Fe-2S] ferredoxin + 8 H+ <=> Dihydrolipoylprotein + [Fe-S] cluster scaffold protein + 2 Hydrogen sulfide + 4 Fe2+ + 2 L-Methionine + 2 5'-Deoxyadenosine + 2 Oxidized [2Fe-2S] ferredoxin (R12424, EC 2.8.1.8). Catalysed by lipoyl synthase: Las (123865962).
(3) Dihydrolipoylprotein => Enzyme N6-(dihydrolipoyl)lysine. Dihydrolipoylprotein + Lipoyl-carrier protein E2 <=> Glycine cleavage system H + Enzyme N6-(dihydrolipoyl)lysine (R12432, EC 2.3.1.204). Catalysed by lipoyltransferase 1: Lipt1 (123875739).

## Reaction sequence 9
(1) L-Glutamate => gamma-L-Glutamyl-L-cysteine. ATP + L-Glutamate + L-Cysteine <=> ADP + Orthophosphate + gamma-L-Glutamyl-L-cysteine (R00894, EC 6.3.2.2). Catalysed by glutamate---cysteine ligase catalytic subunit: Gclc (123864296); glutamate---cysteine ligase regulatory subunit: Gclm (123865163).
(2) gamma-L-Glutamyl-L-cysteine => Glutathione. ATP + gamma-L-Glutamyl-L-cysteine + Glycine <=> ADP + Orthophosphate + Glutathione (R00497, EC 6.3.2.3). Catalysed by glutathione synthase: 123865396.

## Reaction sequence 10 (genes listed for only part of it)
(1) D-Glucose 1-phosphate => UDP-glucose. UTP + D-Glucose 1-phosphate <=> Diphosphate + UDP-glucose (R00289, EC 2.7.7.9). Catalysed by UTP--glucose-1-phosphate uridylyltransferase: UGP (123877024).
(2) UDP-glucose => UDP-glucuronate. UDP-glucose + H2O + 2 NAD+ <=> UDP-glucuronate + 2 NADH + 2 H+ (R00286, EC 1.1.1.22). Catalysed by UDPglucose 6-dehydrogenase: sgl (123878790).
(3) UDP-glucuronate => beta-D-Glucuronoside. UDP-glucuronate + ROH <=> UDP + beta-D-Glucuronoside (R01383, EC 2.4.1.17). Catalysed by glucuronosyltransferase: 123865041, 123865042, 123865278, 123865703, 123865704, 123865705, 123865706, 123865709, 123869371, 123869702, 123870807, 123872589, 123872590, UGT44A1 (123873276), 123873277, 123873278, UGT47A1 (123875030), Ada2b (123875324), 123876964, 123876965, 123876967, 123877105, 123878794, 123880111.
(4) beta-D-Glucuronoside => D-Glucuronate. H2O + beta-D-Glucuronoside <=> D-Glucuronate + Alcohol (R01478, EC 3.2.1.31). Catalysed by beta-glucuronidase: 123872822.
(5) D-Glucuronate => L-Gulonate. L-Gulonate + NADP+ <=> D-Glucuronate + NADPH + H+ (R01481, EC 1.1.1.2). Catalysed by alcohol dehydrogenase (NADP+): 123871092, 123875047, 123875057.
(6) L-Gulonate => L-Gulono-1,4-lactone. L-Gulono-1,4-lactone + H2O <=> L-Gulonate (R02933, EC 3.1.1.17). Catalysed by gluconolactonase: 123876936, 123876937.
(7) L-Gulono-1,4-lactone => Ascorbate. Reaction R03184 then R00647 or R10053. No gene is listed for this step.

## Reaction sequence 11
(1) L-Glutamine => Carbamoyl phosphate. 2 ATP + L-Glutamine + HCO3- + H2O <=> 2 ADP + Orthophosphate + L-Glutamate + Carbamoyl phosphate (R00575, EC 6.3.5.5). Catalysed by carbamoyl-phosphate synthase / aspartate carbamoyltransferase / dihydroorotase: rudimentary (123880844).
(2) Carbamoyl phosphate => N-Carbamoyl-L-aspartate. Carbamoyl phosphate + L-Aspartate <=> Orthophosphate + N-Carbamoyl-L-aspartate (R01397, EC 2.1.3.2). Catalysed by carbamoyl-phosphate synthase / aspartate carbamoyltransferase / dihydroorotase: rudimentary.
(3) N-Carbamoyl-L-aspartate => (S)-Dihydroorotate. (S)-Dihydroorotate + H2O <=> N-Carbamoyl-L-aspartate (R01993, EC 3.5.2.3). Catalysed by carbamoyl-phosphate synthase / aspartate carbamoyltransferase / dihydroorotase: rudimentary.
(4) (S)-Dihydroorotate => Orotate. (S)-Dihydroorotate + Quinone <=> Orotate + Hydroquinone (R01868, EC 1.3.5.2). Catalysed by dihydroorotate dehydrogenase: Dhod (123870375).
(5) Orotate + 5-Phospho-alpha-D-ribose 1-diphosphate => Orotidine 5'-phosphate. Orotidine 5'-phosphate + Diphosphate <=> Orotate + 5-Phospho-alpha-D-ribose 1-diphosphate (R01870, EC 2.4.2.10). Catalysed by uridine monophosphate synthetase: r-l (123871893).
(6) Orotidine 5'-phosphate => UMP. Orotidine 5'-phosphate <=> UMP + CO2 (R00965, EC 4.1.1.23). Catalysed by uridine monophosphate synthetase: r-l.

## Reaction sequence 12 (genes listed for only part of it)
(1) L-Glutamyl-tRNA(Glu) => (S)-4-Amino-5-oxopentanoate. Reaction R04109. No gene is listed for this step.
(2) (S)-4-Amino-5-oxopentanoate => 5-Aminolevulinate. Reaction R02272. No gene is listed for this step.
(3) 5-Aminolevulinate => Porphobilinogen. Reaction R00036 (123864953), as in step 2 of reaction sequence 1.
(4) Porphobilinogen => Hydroxymethylbilane. Reaction R00084 (l(3)02640), as in step 3 of reaction sequence 1.
(5) Hydroxymethylbilane => Uroporphyrinogen III. Reaction R03165 (Uros1), as in step 4 of reaction sequence 1.
(6) Uroporphyrinogen III => Coproporphyrinogen III. Reaction R03197 (Urod), as in step 5 of reaction sequence 1.
(7) Coproporphyrinogen III => Coproporphyrin III. Coproporphyrinogen III + 3 Oxygen <=> Coproporphyrin III + 3 Hydrogen peroxide (R04178, EC 1.3.3.15). Catalysed by protoporphyrinogen/coproporphyrinogen III oxidase: Ppox.
(8) Coproporphyrin III => Fe-coproporphyrin III. Fe-coproporphyrin III + 2 H+ <=> Coproporphyrin III + Fe2+ (R11329, EC 4.99.1.9). Catalysed by protoporphyrin/coproporphyrin ferrochelatase: FeCH.
(9) Fe-coproporphyrin III => Heme. Reaction R11522. No gene is listed for this step.

## Reaction sequence 13 (genes listed for only part of it)
(1) L-Tryptophan => L-Formylkynurenine. L-Tryptophan + Oxygen <=> L-Formylkynurenine (R00678, EC 1.13.11.11). Catalysed by tryptophan 2,3-dioxygenase: vermilion (123876313).
(2) L-Formylkynurenine => L-Kynurenine. L-Formylkynurenine + H2O <=> Formate + L-Kynurenine (R01959, EC 3.5.1.9). Catalysed by arylformamidase: 123864959.
(3) L-Kynurenine => 3-Hydroxy-L-kynurenine. Reaction R01960. No gene is listed for this step.
(4) 3-Hydroxy-L-kynurenine => 3-Hydroxyanthranilate. 3-Hydroxy-L-kynurenine + H2O <=> 3-Hydroxyanthranilate + L-Alanine (R02668, EC 3.7.1.3). Catalysed by kynureninase: Kynu (123874368).
(5) 3-Hydroxyanthranilate => 2-Amino-3-carboxymuconate semialdehyde. Reaction R02665. No gene is listed for this step.
(6) 2-Amino-3-carboxymuconate semialdehyde => Quinolinate. Quinolinate + H2O <=> 2-Amino-3-carboxymuconate semialdehyde (R04293). Non-enzymatic.
(7) Quinolinate => Nicotinate D-ribonucleotide. Reaction R03348. No gene is listed for this step.
(8) Nicotinate D-ribonucleotide => Deamino-NAD+. ATP + Nicotinate D-ribonucleotide <=> Diphosphate + Deamino-NAD+ (R03005, EC 2.7.7.1, 2.7.7.18). Catalysed by nicotinamide mononucleotide adenylyltransferase: Nmnat (123877850).
(9) Deamino-NAD+ => NAD+. ATP + Deamino-NAD+ + L-Glutamine + H2O <=> AMP + Diphosphate + NAD+ + L-Glutamate (R00257, EC 6.3.5.1). Catalysed by NAD+ synthase (glutamine-hydrolysing): Nadsyn (123866375).

## Reaction sequence 14
(1) Octanoyl-[acp] => [Lipoyl-carrier protein E2]-N6-octanoyl-L-lysine. Octanoyl-[acp] + Lipoyl-carrier protein E2 <=> [Lipoyl-carrier protein E2]-N6-octanoyl-L-lysine + Acyl-carrier protein (R12427, EC 2.3.1.181). Catalysed by lipoyltransferase 1: Lipt1.
(2) [Lipoyl-carrier protein E2]-N6-octanoyl-L-lysine => Enzyme N6-(dihydrolipoyl)lysine. [Lipoyl-carrier protein E2]-N6-octanoyl-L-lysine + [Fe-S] cluster scaffold protein carrying a [4Fe-4S]2+ cluster + 2 S-Adenosyl-L-methionine + 2 Reduced [2Fe-2S] ferredoxin + 8 H+ <=> Enzyme N6-(dihydrolipoyl)lysine + [Fe-S] cluster scaffold protein + 2 Hydrogen sulfide + 4 Fe2+ + 2 L-Methionine + 2 5'-Deoxyadenosine + 2 Oxidized [2Fe-2S] ferredoxin (R12423, EC 2.8.1.8). Catalysed by lipoyl synthase: Las.
(3) From the substrate of step 1: Octanoyl-[acp] => [Glycine cleavage system H]-N6-octanoyl-L-lysine. Reaction R12428 (Lipt2), as in step 1 of reaction sequence 8.
(4) [Glycine cleavage system H]-N6-octanoyl-L-lysine => Dihydrolipoylprotein. Reaction R12424 (Las), as in step 2 of reaction sequence 8.

## Further reactions
L-Glutamate => L-Glutamyl-tRNA(Glu). tRNA(Glu) + L-Glutamate + ATP <=> L-Glutamyl-tRNA(Glu) + Diphosphate + AMP (R05578, EC 6.1.1.17). Catalysed by glutamyl-tRNA synthetase: GluRS-m (123864379); bifunctional glutamyl/prolyl-tRNA synthetase: GluProRS (123874986).
Malonyl-[acp] methyl ester => 3-Ketoglutaryl-[acp] methyl ester. Malonyl-[acp] methyl ester + Malonyl-[acyl-carrier protein] <=> 3-Ketoglutaryl-[acp] methyl ester + CO2 + Acyl-carrier protein (R10115, EC 2.3.1.179). Catalysed by 3-oxoacyl-[acyl-carrier-protein] synthase II: 123880946.
Glutaryl-[acp] methyl ester => 3-Ketopimeloyl-[acp] methyl ester. Glutaryl-[acp] methyl ester + Malonyl-[acyl-carrier protein] <=> 3-Ketopimeloyl-[acp] methyl ester + CO2 + Acyl-carrier protein (R10119, EC 2.3.1.179). Catalysed by 3-oxoacyl-[acyl-carrier-protein] synthase II: 123880946.
Riboflavin => FMN. ATP + Riboflavin <=> ADP + FMN (R00549, EC 2.7.1.26). Catalysed by riboflavin kinase: Rfk (123876642).
FMN => FAD. ATP + FMN <=> Diphosphate + FAD (R00161, EC 2.7.7.2). Catalysed by FAD synthetase: 123866837.
5-Methoxy-2-methyl-3-(all-trans-polyprenyl)benzene-1,4-diol => 3-Demethylubiquinol. 5-Methoxy-2-methyl-3-(all-trans-polyprenyl)benzene-1,4-diol + Reduced acceptor + Oxygen <=> 3-Demethylubiquinol + Acceptor + H2O (R12067, EC 1.14.99.60). Catalysed by 3-demethoxyubiquinol 3-hydroxylase: Coq7.
D-Fructose 6-phosphate => D-Mannose 6-phosphate. D-Mannose 6-phosphate <=> D-Fructose 6-phosphate (R00772, EC 5.3.1.8). Catalysed by mannose-6-phosphate isomerase: Mpi (123869080).
D-Mannose 6-phosphate <=> D-Mannose 1-phosphate (R01818, EC 5.4.2.8). Catalysed by phosphomannomutase: Pmm2 (123872102).
D-Mannose 1-phosphate => GDP-mannose. GTP + D-Mannose 1-phosphate <=> Diphosphate + GDP-mannose (R00885, EC 2.7.7.13). Catalysed by mannose-1-phosphate guanylyltransferase: Gmppa (123865247), Gmppb (123876740).
Dihydropteroate => Dihydrofolate. ATP + Dihydropteroate + L-Glutamate <=> ADP + Orthophosphate + Dihydrofolate (R02237, EC 6.3.2.17). Catalysed by folylpolyglutamate synthase: Fpgs1 (123864939).
Dihydrofolate <=> Tetrahydrofolate. Tetrahydrofolate + NAD+ <=> Dihydrofolate + NADH + H+ (R00936, EC 1.5.1.3). Catalysed by dihydrofolate reductase: Dhfr (123879090).
Dihydrofolate <=> Tetrahydrofolate. Tetrahydrofolate + NADP+ <=> Dihydrofolate + NADPH + H+ (R00939, EC 1.5.1.3). Catalysed by dihydrofolate reductase: Dhfr.
2-Oxo-3-hydroxy-4-phosphobutanoate <=> O-Phospho-4-hydroxy-L-threonine. O-Phospho-4-hydroxy-L-threonine + 2-Oxoglutarate <=> 2-Oxo-3-hydroxy-4-phosphobutanoate + L-Glutamate (R05085, EC 2.6.1.52). Catalysed by phosphoserine aminotransferase: Psat1 (123867890), 123867891.
Pyridoxine phosphate => Pyridoxal phosphate. Pyridoxine phosphate + Oxygen <=> Hydrogen peroxide + Pyridoxal phosphate (R00278, EC 1.4.3.5). Catalysed by pyridoxamine 5'-phosphate oxidase: Pnpo (123872355).
Thiamin monophosphate => Thiamine. Thiamin monophosphate + H2O <=> Thiamine + Orthophosphate (R02135, EC 3.1.3.1). Catalysed by alkaline phosphatase: 123870079, 123872417, 123872419, Alp12 (123873367), 123873694, 123878454.
Thiamine => Thiamin diphosphate. ATP + Thiamine <=> AMP + Thiamin diphosphate (R00619, EC 2.7.6.2). Catalysed by thiamine pyrophosphokinase: 123867456.
L-Valine <=> 3-Methyl-2-oxobutanoic acid. L-Valine + 2-Oxoglutarate <=> 3-Methyl-2-oxobutanoic acid + L-Glutamate (R01214, EC 2.6.1.42). Catalysed by branched-chain amino acid aminotransferase: Bcat (123866137).
3-Aminopropanal => beta-Alanine. 3-Aminopropanal + NAD+ + H2O <=> beta-Alanine + NADH + H+ (R00904, EC 1.2.1.3). Catalysed by aldehyde dehydrogenase (NAD+): 123869502, 123869503, Aldh (123874603).
7,8-Dihydroneopterin 3'-triphosphate => 7,8-Dihydroneopterin. 7,8-Dihydroneopterin 3'-triphosphate + 3 H2O <=> 7,8-Dihydroneopterin + 3 Orthophosphate (R04620, EC 3.1.3.1). Catalysed by alkaline phosphatase: 123870079, 123872417, 123872419, Alp12, 123873694, 123878454.
Phylloquinol => Vitamin K1 epoxide. Gla protein + Vitamin K1 epoxide + H2O <=> Gla protein precursor + Phylloquinol + CO2 + Oxygen (R05144, EC 4.1.1.90). Catalysed by vitamin K-dependent gamma-carboxylase: 123866703.
Vitamin K1 epoxide => Phylloquinone. Phylloquinone + Oxidized dithiothreitol + H2O <=> Vitamin K1 epoxide + Dithiothreitol (R03511, EC 1.17.4.4). Catalysed by vitamin-K-epoxide reductase (warfarin-sensitive): Vkor (123872599).
Heme => Heme O. Heme + H2O + trans,trans-Farnesyl diphosphate <=> Heme O + Diphosphate (R07411, EC 2.5.1.141). Catalysed by heme o synthase: Cox10 (123880115).
Heme O => Heme A. Heme O + H2O + 2 Acceptor <=> Heme A + 2 Reduced acceptor (R07412, EC 1.17.99.9). Catalysed by heme a synthase: 123870440.
GTP => 7,8-Dihydroneopterin 3'-triphosphate. GTP + H2O <=> 7,8-Dihydroneopterin 3'-triphosphate + Formate (R00424, EC 3.5.4.16). Catalysed by GTP cyclohydrolase IA: Pu (123878199).
7,8-Dihydroneopterin 3'-triphosphate => 6-Pyruvoyltetrahydropterin. 7,8-Dihydroneopterin 3'-triphosphate <=> 6-Pyruvoyltetrahydropterin + Triphosphate (R04286, EC 4.2.3.12). Catalysed by 6-pyruvoyltetrahydropterin/6-carboxytetrahydropterin synthase: purple (123877949).
6-Pyruvoyltetrahydropterin => Tetrahydrobiopterin. Tetrahydrobiopterin + 2 NADP+ <=> 6-Pyruvoyltetrahydropterin + 2 NADPH + 2 H+ (R08208, EC 1.1.1.153). Catalysed by sepiapterin reductase: Sptr (123874077).
Menaquinol => 2,3-Epoxymenaquinone. 2,3-Epoxymenaquinone + Gla protein + H2O <=> Menaquinol + Gla protein precursor + CO2 + Oxygen (R09991, EC 4.1.1.90). Catalysed by vitamin K-dependent gamma-carboxylase: 123866703.
2,3-Epoxymenaquinone => Menaquinone. 2,3-Epoxymenaquinone + Dithiothreitol <=> Menaquinone + Oxidized dithiothreitol + H2O (R09992, EC 1.17.4.4). Catalysed by vitamin-K-epoxide reductase (warfarin-sensitive): Vkor.
NAD+ => NADP+. ATP + NAD+ <=> ADP + NADP+ (R00104, EC 2.7.1.23). Catalysed by NAD+ kinase: 123873794, Nadk2 (123879037).
Dihydrofolate <=> Folate. Dihydrofolate + NAD+ <=> Folate + NADH + H+ (R02235, EC 1.5.1.3). Catalysed by dihydrofolate reductase: Dhfr.
Folate => Tetrahydrofolate. Tetrahydrofolate + 2 NAD+ <=> Folate + 2 NADH + 2 H+ (R00937, EC 1.5.1.3). Catalysed by dihydrofolate reductase: Dhfr.
Tetrahydrofolate <=> THF-L-glutamate. ATP + Tetrahydrofolate + L-Glutamate <=> ADP + Orthophosphate + THF-L-glutamate (R00942, EC 6.3.2.17). Catalysed by folylpolyglutamate synthase: Fpgs1.
Folate => Tetrahydrofolate. Tetrahydrofolate + 2 NADP+ <=> Folate + 2 NADPH + 2 H+ (R00940, EC 1.5.1.3). Catalysed by dihydrofolate reductase: Dhfr.
Dihydrofolate <=> Folate. Dihydrofolate + NADP+ <=> Folate + NADPH + H+ (R02236, EC 1.5.1.3). Catalysed by dihydrofolate reductase: Dhfr.
Enzyme N6-(dihydrolipoyl)lysine <=> Enzyme N6-(lipoyl)lysine. Enzyme N6-(dihydrolipoyl)lysine + NAD+ <=> Enzyme N6-(lipoyl)lysine + NADH + H+ (R07618, EC 1.8.1.4). Catalysed by dihydrolipoyl dehydrogenase: DLDH (123867031).
Pyridoxal <=> Pyridoxal phosphate. Pyridoxal phosphate + H2O <=> Pyridoxal + Orthophosphate (R00173, EC 3.1.3.74). Catalysed by pyridoxal phosphate phosphatase PHOSPHO2: 123878842.
Pyridoxal <=> Pyridoxal phosphate. ATP + Pyridoxal <=> ADP + Pyridoxal phosphate (R00174, EC 2.7.1.35). Catalysed by pyridoxine kinase: Pdxk (123872818).
L-Methionine => S-Adenosyl-L-methionine. Orthophosphate + Diphosphate + S-Adenosyl-L-methionine <=> ATP + L-Methionine + H2O (R00177, EC 2.5.1.6). Catalysed by S-adenosylmethionine synthetase: Sam-S (123867636).
Nicotinate => Nicotinate D-ribonucleotide. Nicotinate D-ribonucleotide + Diphosphate + ADP + Orthophosphate <=> Nicotinate + 5-Phospho-alpha-D-ribose 1-diphosphate + ATP + H2O + H+ (R01724, EC 6.3.4.21). Catalysed by nicotinate phosphoribosyltransferase: Naprt (123873765).
Pyridoxine <=> Pyridoxine phosphate. ATP + Pyridoxine <=> ADP + Pyridoxine phosphate (R01909, EC 2.7.1.35). Catalysed by pyridoxine kinase: Pdxk.
Pyridoxine <=> Pyridoxine phosphate. Pyridoxine + Orthophosphate <=> Pyridoxine phosphate + H2O (R01911, EC 3.1.3.74). Catalysed by pyridoxal phosphate phosphatase PHOSPHO2: 123878842.
Retinol <=> Retinal. Retinol + NAD+ <=> Retinal + NADH + H+ (R02124, EC 1.1.1.105). Catalysed by all-trans-retinol dehydrogenase (NAD+): 123873771, 123874084, 123877382, 123877427.
3-(4-Hydroxyphenyl)pyruvate => Homogentisate. 3-(4-Hydroxyphenyl)pyruvate + Oxygen <=> Homogentisate + CO2 (R02521, EC 1.13.11.27). Catalysed by 4-hydroxyphenylpyruvate dioxygenase: 123872719, 123872720.
L-Cysteine => [Enzyme]-S-sulfanylcysteine. [Enzyme]-cysteine + L-Cysteine <=> [Enzyme]-S-sulfanylcysteine + L-Alanine (R07460, EC 2.8.1.7). Catalysed by cysteine desulfurase: Nfs1 (123868121).
Retinol <=> Retinal. Retinol + NADP+ <=> Retinal + NADPH + H+ (R08379, EC 1.1.1.300). Catalysed by retinol dehydrogenase 11: 123867364; retinol dehydrogenase 12: 123864592, 123864803, 123864807, 123865547, 123866658, 123866660, 123866661, 123867362, 123874198, 123874668, 123881311.
7,8-Dihydrobiopterin => Tetrahydrobiopterin. Tetrahydrobiopterin + NADP+ <=> 7,8-Dihydrobiopterin + NADPH + H+ (R11765, EC 1.5.1.3). Catalysed by dihydrofolate reductase: Dhfr.
THF-polyglutamate <=> THF-polyglutamate. ATP + THF-polyglutamate(n) + L-Glutamate <=> ADP + Orthophosphate + THF-polyglutamate(n+1) (R04241, EC 6.3.2.17). Catalysed by folylpolyglutamate synthase: Fpgs1.
THF-polyglutamate => Tetrahydrofolate. THF-polyglutamate + (n-1) H2O <=> Tetrahydrofolate + (n-1) L-Glutamate (R04242, EC 3.4.19.9). Catalysed by gamma-glutamyl hydrolase: 123867958.

Name of this pathway: Biosynthesis of cofactors - Maniola jurtina (meadow brown)
KEGG pathway mju01240
Class: Pathway map

## Modules complete in this genome
Ubiquinone biosynthesis, eukaryotes, 4-hydroxybenzoate + polyprenyl-PP => ubiquinone (M00128)
Adenine ribonucleotide biosynthesis, IMP => ADP,ATP (M00049)
Pyrimidine ribonucleotide biosynthesis, UMP => UDP/UTP,CDP/CTP (M00052)
C1-unit interconversion, eukaryotes (M00141)
Glutathione biosynthesis, glutamate => glutathione (M00118)
Coenzyme A biosynthesis, pantothenate => CoA (M00120)
Heme biosynthesis, animals and fungi, glycine => heme (M00868)
Tetrahydrobiopterin biosynthesis, GTP => BH4 (M00842)
Lipoic acid biosynthesis, eukaryotes, octanoyl-ACP => dihydrolipoyl-H (M00882)
Lipoic acid biosynthesis, animals and bacteria, octanoyl-ACP => dihydrolipoyl-H => dihydrolipoyl-E2 (M00883)
Molybdenum cofactor biosynthesis, GTP => molybdenum cofactor (M00880)
